Path2Models BMID000000141630: Aminoacyl-tRNA biosynthesis
Organism: Salmonella enterica subsp. enterica serovar Typhi str. P-stx-12
23 reactions and 53 genes.
The model assigns no subsystems; reactions are grouped by the KEGG pathway of their KEGG reaction, so a group may be only a fragment of its pathway. Arrows are two-way because the pipeline did not curate directions.

1. selenophosphate:L-seryl-tRNASec selenium transferase (MNXR55909_i), EC 2.9.1.1
   H(+) + phosphate + L-selenocysteinyl-tRNA(Sec) ⇌ selenophosphate + L-seryl-tRNA(Sec)  (intracellular)
   Genes: STBHUCCB_39520 or STBHUCCB_40490 or STBHUCCB_47330 or MetaCyc_GH9O_4565_MONOMER

2. L-serine:tRNASec ligase (AMP-forming) (MNXR60695_i), EC 6.1.1.11
   H(+) + ATP + L-serine + tRNA(Sec) ⇌ diphosphate(3-) + AMP + L-seryl-tRNA(Sec)  (intracellular)
   Genes: STBHUCCB_20880 or MetaCyc_GH9O_2555_MONOMER

3. L-glutamate:tRNA(Glu) ligase (AMP-forming) (MNXR48752_i), EC 6.1.1.17, 6.1.1.24
   ATP + L-glutamate + tRNA(Glu) ⇌ diphosphate(3-) + AMP + L-glutamyl-tRNA(Glu)  (intracellular)
   Genes: STBHUCCB_4760 or MetaCyc_GH9O_541_MONOMER

4. L-Isoleucine:tRNA(Ile) ligase (AMP-forming) (MNXR48610_i), EC 6.1.1.5
   H(+) + diphosphate(3-) + AMP + L-isoleucyl-tRNA(Ile) ⇌ L-isoleucine zwitterion + ATP + tRNA(Ile)  (intracellular)
   Genes: STBHUCCB_560 or MetaCyc_GH9O_55_MONOMER

5. L-Asparagine:tRNA(Asn) ligase (AMP-forming) (MNXR48605_i), EC 6.1.1.22
   H(+) + diphosphate(3-) + AMP + Asn-tRNA(Asn) ⇌ L-asparagine zwitterion + ATP + tRNA(Asn)  (intracellular)
   Genes: STBHUCCB_20470 or MetaCyc_GH9O_2508_MONOMER

6. L-Histidine:tRNA(His) ligase (AMP-forming) (MNXR48609_i), EC 6.1.1.21
   H(+) + diphosphate(3-) + AMP + L-histidyl-tRNA(His) ⇌ L-histidine zwitterion + ATP + tRNA(His)  (intracellular)
   Genes: STBHUCCB_3640 or MetaCyc_GH9O_417_MONOMER

7. L-Phenylalanine:tRNA(Ala) ligase (AMP-forming) (MNXR48614_i), EC 6.1.1.20
   H(+) + diphosphate(3-) + AMP + L-phenylalanyl-tRNA(Phe) ⇌ ATP + tRNA(Phe) + L-phenylalanine  (intracellular)
   Genes: STBHUCCB_13070 or STBHUCCB_13080 or MetaCyc_GH9O_1996_MONOMER or MetaCyc_GH9O_1997_MONOMER

8. L-Arginine:tRNA(Arg) ligase (AMP-forming) (MNXR48603_i), EC 6.1.1.19
   2 H(+) + diphosphate(3-) + AMP + Arg-tRNA(Arg) ⇌ ATP + L-argininium(1+) + tRNA(Arg)  (intracellular)
   Genes: STBHUCCB_10390 or MetaCyc_GH9O_1251_MONOMER

9. L-Glutamine:tRNA(Gln) ligase (AMP-forming) (MNXR35885_i), EC 6.1.1.18
   H(+) + diphosphate(3-) + AMP + Gln-tRNA(Gln) ⇌ ATP + L-glutamine zwitterion + tRNA(Gln)  (intracellular)
   Genes: STBHUCCB_23190 or MetaCyc_GH9O_2852_MONOMER

10. L-Cysteine:tRNA(Cys) ligase (AMP-forming) (MNXR55176_i), EC 6.1.1.16
   H(+) + ATP + L-cysteine zwitterion + tRNA(Cys) ⇌ diphosphate(3-) + AMP + L-cysteinyl-tRNA(Cys)  (intracellular)
   Genes: STBHUCCB_24580 or MetaCyc_GH9O_3020_MONOMER

11. glycine:tRNA(Gly) ligase (AMP-forming) (MNXR48608_i), EC 6.1.1.14
   H(+) + diphosphate(3-) + AMP + glycyl-tRNA(Gly) ⇌ glycine + ATP + tRNA(Gly)  (intracellular)
   Genes: STBHUCCB_40790 or STBHUCCB_40800 or MetaCyc_GH9O_4527_MONOMER or MetaCyc_GH9O_4528_MONOMER

12. L-Aspartate:tRNA(Asp) ligase (AMP-forming) (MNXR55086_i), EC 6.1.1.12, 6.1.1.23
   ATP + L-aspartate(1-) + tRNA(Asp) ⇌ diphosphate(3-) + AMP + L-aspartyl-tRNA(Asn)  (intracellular)
   Genes: STBHUCCB_10470 or MetaCyc_GH9O_1261_MONOMER

13. L-Serine:tRNA(Ser) ligase (AMP-forming) (MNXR48615_i), EC 6.1.1.11
   H(+) + diphosphate(3-) + AMP + L-seryl-tRNA(Ser) ⇌ ATP + L-serine + tRNA(Ser)  (intracellular)
   Genes: STBHUCCB_20880 or MetaCyc_GH9O_2555_MONOMER

14. L-Methionine:tRNAMet ligase (AMP-forming) (MNXR48613_i), EC 6.1.1.10
   H(+) + diphosphate(3-) + AMP + Met-tRNA(Met) ⇌ ATP + L-methionine zwitterion + tRNA(Met)  (intracellular)
   Genes: STBHUCCB_7490 or MetaCyc_GH9O_864_MONOMER

15. L-Valine:tRNAVal ligase (AMP-forming) (MNXR50045_i), EC 6.1.1.9
   H(+) + diphosphate(3-) + AMP + L-valyl-tRNA(Val) ⇌ L-valine zwitterion + ATP + tRNA(Val)  (intracellular)
   Genes: STBHUCCB_47660 or MetaCyc_GH9O_5622_MONOMER

16. L-Alanine:tRNA(Ala) ligase (AMP-forming) (MNXR39686_i), EC 6.1.1.7
   H(+) + diphosphate(3-) + AMP + Ala-tRNA(Ala) ⇌ ATP + L-alanine zwitterion + tRNA(Ala)  (intracellular)
   Genes: STBHUCCB_28680 or MetaCyc_GH9O_3505_MONOMER

17. L-Lysine:tRNALys ligase (AMP-forming) (MNXR55679_i), EC 6.1.1.6
   H(+) + ATP + L-lysinium(1+) + MNXM95609 ⇌ diphosphate(3-) + AMP + L-lysyl-tRNA(Lys)  (intracellular)
   Genes: STBHUCCB_31170 or STBHUCCB_46500 or MetaCyc_GH9O_3777_MONOMER or MetaCyc_GH9O_5464_MONOMER

18. L-Leucine:tRNA(Leu) ligase (AMP-forming) (MNXR48611_i), EC 6.1.1.4
   H(+) + diphosphate(3-) + AMP + Leu-tRNA(Leu) ⇌ L-leucine zwitterion + ATP + tRNA(Leu)  (intracellular)
   Genes: STBHUCCB_23460 or MetaCyc_GH9O_2895_MONOMER

19. L-Threonine:tRNA(Thr) ligase (AMP-forming) (MNXR48616_i), EC 6.1.1.3
   H(+) + diphosphate(3-) + AMP + L-threonyl-tRNA(Thr) ⇌ L-threonine zwitterion + ATP + tRNA(Thr)  (intracellular)
   Genes: STBHUCCB_13030 or MetaCyc_GH9O_2002_MONOMER

20. L-Tryptophan -tRNA(Trp) ligase (AMP-forming) (MNXR48617_i), EC 6.1.1.2
   H(+) + diphosphate(3-) + AMP + L-tryptophyl-tRNA(Trp) ⇌ ATP + tRNA(Trp) + L-tryptophan zwitterion  (intracellular)
   Genes: STBHUCCB_42580 or STBHUCCB_48060 or MetaCyc_GH9O_4321_MONOMER or MetaCyc_GH9O_5660_MONOMER

21. L-Tyrosine:tRNA(Tyr) ligase (AMP-forming) (MNXR39679_i), EC 6.1.1.1
   H(+) + diphosphate(3-) + AMP + L-tyrosyl-tRNA(Tyr) ⇌ ATP + L-tyrosine zwitterion + tRNA(Tyr)  (intracellular)
   Genes: STBHUCCB_14040 or MetaCyc_GH9O_1869_MONOMER

22. L-proline:tRNA(Pro) ligase (AMP-forming) (MNXR39691_i), EC 6.1.1.15
   H(+) + diphosphate(3-) + AMP + L-prolyl-tRNA(Pro) ⇌ L-proline + ATP + tRNA(Pro)  (intracellular)
   Genes: STBHUCCB_2670 or MetaCyc_GH9O_307_MONOMER

23. 10-Formyltetrahydrofolate:L-methionyl-tRNA N-formyltransferase (MNXR55425_i), EC 2.1.2.9
   (6S)-5,6,7,8-tetrahydrofolate + N-formylmethionyl-tRNA(fMet) ⇌ 10-formyltetrahydrofolate(2-) + Met-tRNA(Met)  (intracellular)
   Genes: STBHUCCB_43340

Genes: STBHUCCB_39520, STBHUCCB_40490, STBHUCCB_47330, MetaCyc_GH9O_4565_MONOMER, STBHUCCB_43340, STBHUCCB_4760, MetaCyc_GH9O_541_MONOMER, STBHUCCB_560, MetaCyc_GH9O_55_MONOMER, STBHUCCB_20470, MetaCyc_GH9O_2508_MONOMER, STBHUCCB_3640, MetaCyc_GH9O_417_MONOMER, STBHUCCB_13070, STBHUCCB_13080, MetaCyc_GH9O_1996_MONOMER, MetaCyc_GH9O_1997_MONOMER, STBHUCCB_10390, MetaCyc_GH9O_1251_MONOMER, STBHUCCB_23190, MetaCyc_GH9O_2852_MONOMER, STBHUCCB_24580, MetaCyc_GH9O_3020_MONOMER, STBHUCCB_40790, STBHUCCB_40800, MetaCyc_GH9O_4527_MONOMER, MetaCyc_GH9O_4528_MONOMER, STBHUCCB_10470, MetaCyc_GH9O_1261_MONOMER, STBHUCCB_20880, MetaCyc_GH9O_2555_MONOMER, STBHUCCB_7490, MetaCyc_GH9O_864_MONOMER, STBHUCCB_47660, MetaCyc_GH9O_5622_MONOMER, STBHUCCB_28680, MetaCyc_GH9O_3505_MONOMER, STBHUCCB_31170, STBHUCCB_46500, MetaCyc_GH9O_3777_MONOMER, MetaCyc_GH9O_5464_MONOMER, STBHUCCB_23460, MetaCyc_GH9O_2895_MONOMER, STBHUCCB_13030, MetaCyc_GH9O_2002_MONOMER, STBHUCCB_42580, STBHUCCB_48060, MetaCyc_GH9O_4321_MONOMER, MetaCyc_GH9O_5660_MONOMER, STBHUCCB_14040, MetaCyc_GH9O_1869_MONOMER, STBHUCCB_2670, MetaCyc_GH9O_307_MONOMER